One subsystem of Gut microbiome atlas model msp_0506, a genome-scale metabolic model of Dorea formicigenerans (metagenomic species pangenome msp_0506): 12 reactions.
The model file names no subsystems; reactions are grouped by the subsystem or pathway that their identifiers have in BiGG, VMH, KEGG or MetaCyc, so a group may be only a fragment of its pathway.

- 2 Pyruvate + H+ => CO2 + ALCTT in the cytosol. 2-Acetolactate pyruvate-lyase (carboxylating) (EC 2.2.1.6, 4.1.3.18), no gene assigned.
- NADPH + H+ + ALCTT => NADP + 2,3-Dihydroxy-isovalerate in the cytosol. 2,3-Dihydroxy-3-methylbutanoate:NADP+ oxidoreductase (isomerizing) (EC 1.1.1.86), no gene assigned.
- 2,3-Dihydroxy-isovalerate => H2O + 3-Methyl-2-oxobutanoate in the cytosol. 2,3-Dihydroxy-3-methylbutanoate hydro-lyase (EC 4.2.1.9), no gene assigned.
- NADPH + H+ + 2-Dehydropantoate => NADP + Pantoate in the cytosol. (R)-Pantoate:NADP+ 2-oxidoreductase (EC 1.1.1.169), no gene assigned.
- ATP + Pantetheine => ADP + Phosphopantetheine in the cytosol. ATP:pantothenate 4'-phosphotransferase (EC 2.7.1.33, 2.7.1.34), no gene assigned.
- ATP + Phosphopantetheine <=> PPi + Dephospho-CoA in the cytosol. ATP:pantetheine-4'-phosphate adenylyltransferase (EC 2.7.7.3), no gene assigned.
- ATP + Dephospho-CoA => ADP + CoA in the cytosol. ATP:dephospho-CoA 3'-phosphotransferase (EC 2.7.1.24), no gene assigned.
- ATP + N-Pantothenoylcysteine <=> ADP + (R)-4'-Phosphopantothenoyl-L-cysteine in the cytosol. ATP:pantothenate 4'-phosphotransferase (EC 2.7.1.33), no gene assigned.
- H+ + (R)-4'-Phosphopantothenoyl-L-cysteine => CO2 + Phosphopantetheine in the cytosol. N-[(R)-4'-Phosphopantothenoyl]-L-cysteine carboxy-lyase (EC 4.1.1.36), no gene assigned.
- CoA + apo-ACP => Adenosine 3-5-bisphosphate + ACP in the cytosol. CoA:apo-[acyl-carrier-protein] pantetheinephosphotransferase (EC 2.7.8.7), no gene assigned.
- ATP + PAN => ADP + 4-phosphopantothenate in the cytosol. ATP:pantothenate 4'-phosphotransferase (EC 2.7.1.33), no gene assigned.
- CTP + L-Cysteine + 4-phosphopantothenate => PPi + CMP + (R)-4'-Phosphopantothenoyl-L-cysteine in the cytosol. phosphopantothenate-cysteine ligase (EC 6.3.2.5), no gene assigned.

Subsystem: Pantothenate and CoA biosynthesis